pyruvate fermentation to ethanol III in an organism or community that the file does not name
Subsystem of C_scindens_ATCC35704 (cumbof/muODE), a genome-scale metabolic model of an organism or community that the file does not name. It holds 21 reactions and 1 gene.

reaction | equation | compartment | EC | gene rule | PMID
rxn00543_c0: Ethanol:NAD+ oxidoreductase | NAD + Ethanol <=> H+ + NADH + Acetaldehyde | cytosol | 1.1.1.1 | CP036170_1_482 | -
rxn00171_c0: acetaldehyde:NAD+ oxidoreductase (CoA-acetylating) | NAD + CoA + Acetaldehyde <=> H+ + NADH + Acetyl-CoA | cytosol | 1.2.1.10 | CP036170_1_482 | -
rxn05938_c0: pyruvate ferredoxin oxidoreductase | H+ + CO2 + Acetyl-CoA + 2 Reducedferredoxin <=> Pyruvate + CoA + 2 Oxidizedferredoxin | cytosol | 1.2.7.1 | - | -
rxn00763_c0: Glycerol:NAD+ oxidoreductase | NAD + Glycerol <=> H+ + NADH + D-Glyceraldehyde | cytosol | 1.1.1.1 | CP036170_1_482 | -
rxn00869_c0: butanal:NAD+ oxidoreductase (CoA-acylating) | NAD + CoA + Butanal <=> H+ + NADH + Butyryl-CoA | cytosol | 1.2.1.57 | CP036170_1_482 | -
rxn01530_c0: Retinol:NAD+ oxidoreductase | NAD + Retinol <=> H+ + NADH + Retinal | cytosol | 1.1.1.1 | CP036170_1_482 | -
rxn01608_c0: (R)-Mevalonate:NAD+ oxidoreductase | NADH + Mevaldate => NAD + Mevalonic acid | cytosol | 1.1.1.1 | CP036170_1_482 | -
rxn01710_c0: Propane-1,3-diol:NAD+ 1-oxidoreductase | H+ + NADH + Propanal <=> NAD + Optal | cytosol | 1.1.1.1 | CP036170_1_482 | -
rxn01902_c0: Phenylethylalcohol:NAD+ oxidoreductase | NAD + 2-phenylethanol <=> H+ + NADH + alpha-Tolualdehyde | cytosol | 1.1.1.1 | CP036170_1_482 | -
rxn02996_c0: 4-Hydroxyphenylethanol:NAD+ oxidoreductase | NAD + Tyrosol <=> H+ + NADH + 4-Hydroxyphenylacetaldehyde | cytosol | 1.1.1.1 | CP036170_1_482 | -
rxn03282_c0: rxn03282 | NAD + 5beta-Cholestane-3alpha,7alpha,26-triol <=> H+ + NADH + 3alpha,7alpha-Dihydroxy-5beta-cholestan-26-al | cytosol | 1.1.1.1 | CP036170_1_482 | -
rxn03333_c0: 3,4-Dihydroxyphenylethyleneglycol:NAD+ oxidoreductase | NAD + 3,4-Dihydroxyphenylethyleneglycol <=> H+ + NADH + 3,4-Dihydroxymandelaldehyde | cytosol | 1.1.1.1 | CP036170_1_482 | -
rxn03955_c0: 3-Methylbutanol:NAD(P) oxidoreductase | NAD + Isoamyl alcohol <=> H+ + NADH + 3-Methylbutanal | cytosol | 1.1.1.1 | CP036170_1_482 | -
rxn04726_c0: 1-hydroxymethylnaphthalene:NAD+ oxidoreductase | NAD + 1-Naphthalenemethanol <=> H+ + NADH + 1-Naphthaldehyde | cytosol | 1.1.1.1 | CP036170_1_482 | -
rxn04736_c0: (2-naphthyl)methanol:NAD+ oxidoreductase | NAD + (2-Naphthyl)methanol <=> H+ + NADH + 2-Naphthaldehyde | cytosol | 1.1.1.1 | CP036170_1_482 | -
rxn04908_c0: Trichloroethanol:NAD+ oxidoreductase | H+ + NADH + Chloral hydrate => H2O + NAD + Trichloroethanol | cytosol | 1.1.1.1 | CP036170_1_482 | -
rxn11809_c0: alcophosphamide:NAD+ oxidoreductase | H+ + NADH + Aldophosphamide <=> NAD + Alcophosphamide | cytosol | 1.1.1.1 | CP036170_1_482 | -
rxn11834_c0: 2-phenyl-1,3-propanediol monocarbamate:NAD+ oxidoreductase | NAD + 2-Phenyl-1,3-propanediol monocarbamate <=> H+ + NADH + 3-Carbamoyl-2-phenylpropionaldehyde | cytosol | 1.1.1.1 | CP036170_1_482 | -
rxn11838_c0: 4-hydroxy-5-phenyltetrahydro-1,3-oxazin-2-one:NAD+ oxidoreductase | NAD + 4-Hydroxy-5-phenyltetrahydro-1,3-oxazin-2-one <=> H+ + NADH + 5-Phenyl-1,3-oxazinane-2,4-dione | cytosol | 1.1.1.1 | CP036170_1_482 | -
rxn14054_c0: trans-3-Chloro-2-propene-1-ol:NAD+ oxidoreductase | NAD + trans-3-Chloro-2-propene-1-ol <=> H+ + NADH + 3-Chloroallyl aldehyde | cytosol | 1.1.1.1 | CP036170_1_482 | -
rxn14089_c0: cis-3-Chloro-2-propene-1-ol:NAD+ oxidoreductase | NAD + cis-3-Chloro-2-propene-1-ol <=> H+ + NADH + cis-3-Chloroallyl aldehyde | cytosol | 1.1.1.1 | CP036170_1_482 | -